Pathway: Metabolic pathways - Xiphias gladius (swordfish) (part 6 of 14)
KEGG pathway xgl01100
Organism: Xiphias gladius (swordfish) (Eukaryotes > Animals > Fishes > other Teleostei)
Projected from a reference pathway through KEGG orthologs, so not all of it need apply to this organism.

[Betaine metabolism, animals, betaine => glycine (module M00974, complete in this genome)]
(3) Sarcosine <=> Glycine. Sarcosine + Tetrahydrofolate + Electron-transferring flavoprotein <=> Glycine + 5,10-Methylenetetrahydrofolate + Reduced electron-transferring flavoprotein (R00611, EC 1.5.8.3). Catalysed by sarcosine dehydrogenase: sardh (120806360).

[GDP-Man biosynthesis, Man => GDP-Man (module M01015, complete in this genome)]
(1) D-Mannose <=> D-Mannose 6-phosphate. ATP + D-Mannose <=> ADP + D-Mannose 6-phosphate (R01326, EC 2.7.1.1). Catalysed by hexokinase: hk1, 120800055, 120803049, hk2.
(2) D-Mannose 6-phosphate <=> D-Mannose 1-phosphate (R01818, EC 5.4.2.8). Catalysed by phosphomannomutase: pmm1 (120788181), pmm2 (120800013).
(3) D-Mannose 1-phosphate <=> GDP-mannose. GTP + D-Mannose 1-phosphate <=> Diphosphate + GDP-mannose (R00885, EC 2.7.7.13). Catalysed by mannose-1-phosphate guanylyltransferase: gmppb (120783301), gmppaa (120801924).

[GABA biosynthesis, eukaryotes, putrescine => GABA (module M00135, complete in this genome)]
(1) Putrescine <=> N-Acetylputrescine. Reaction R01156. No gene is listed for this step.
(2) N-Acetylputrescine <=> N4-Acetylaminobutanal. N-Acetylputrescine + H2O + Oxygen <=> N4-Acetylaminobutanal + Ammonia + Hydrogen peroxide (R04025, EC 1.4.3.4). Catalysed by monoamine oxidase: maoa (120801353), si:ch211-127i16.2 (120806676).
(3) N4-Acetylaminobutanal <=> 4-Acetamidobutanoate. N4-Acetylaminobutanal + NAD+ + H2O <=> 4-Acetamidobutanoate + NADH + H+ (R05050, EC 1.2.1.3). Catalysed by aldehyde dehydrogenase (NAD+): 120783888, aldh16a1 (120788374), 120792071, aldh3a2b (120802386); aldehyde dehydrogenase family 9 member A1: aldh9a1a.1 (120790502), aldh9a1b (120799386); aldehyde dehydrogenase family 7 member A1: aldh7a1.
(4) 4-Acetamidobutanoate <=> 4-Aminobutanoate. Reaction R01987. No gene is listed for this step.

[Lactosylceramide biosynthesis (module M00066, complete in this genome)]
(1) N-Acylsphingosine <=> Glucosylceramide. UDP-glucose + N-Acylsphingosine <=> UDP + Glucosylceramide (R01497, EC 2.4.1.80). Catalysed by ceramide glucosyltransferase: ugcg (120806396).
(2) Glucosylceramide <=> Lactosylceramide. Glucosylceramide + UDP-alpha-D-galactose <=> Lactosylceramide + UDP (R03354, EC 2.4.1.274). Catalysed by beta-1,4-galactosyltransferase 6: b4galt6 (120790947); beta-1,4-galactosyltransferase 5: b4galt5 (120804180).

[Glutathione biosynthesis, glutamate => glutathione (module M00118, complete in this genome)]
(1) L-Glutamate <=> gamma-L-Glutamyl-L-cysteine. ATP + L-Glutamate + L-Cysteine <=> ADP + Orthophosphate + gamma-L-Glutamyl-L-cysteine (R00894, EC 6.3.2.2). Catalysed by glutamate---cysteine ligase catalytic subunit: gclc (120796059); glutamate---cysteine ligase regulatory subunit: gclm (120790349).
(2) gamma-L-Glutamyl-L-cysteine <=> Glutathione. ATP + gamma-L-Glutamyl-L-cysteine + Glycine <=> ADP + Orthophosphate + Glutathione (R00497, EC 6.3.2.3). Catalysed by glutathione synthase: gss (120804370), 120804371.

[Cholecalciferol biosynthesis (module M00103, complete in this genome)]
(1) 7-Dehydrocholesterol <=> Vitamin D3. 7-Dehydrocholesterol + hn <=> Vitamin D3 (R03311). Non-enzymatic.
(2) Vitamin D3 <=> Calcidiol. Calcidiol + [Oxidized NADPH---hemoprotein reductase] + H2O <=> Vitamin D3 + [Reduced NADPH---hemoprotein reductase] + Oxygen (R03611, EC 1.14.14.24). Catalysed by vitamin D 25-hydroxylase: cyp2r1 (120795484).
(3) Calcidiol <=> Calcitriol. Calcidiol + 2 Reduced adrenal ferredoxin + 2 H+ + Oxygen <=> Calcitriol + Oxidized adrenal ferredoxin + H2O (R03610, EC 1.14.15.18). Catalysed by calcidiol 1-monooxygenase (25-hydroxyvitamin D3 1alpha-hydroxylase): cyp27b1 (120806983).

[Sphingosine degradation (module M00100, complete in this genome)]
(1) Sphingosine <=> Sphingosine 1-phosphate. Sphingosine + ATP <=> Sphingosine 1-phosphate + ADP (R01926, EC 2.7.1.91). Catalysed by sphingosine kinase: sphk2 (120783612), 120788173.
(2) Sphingosine 1-phosphate <=> Ethanolamine phosphate. Sphingosine 1-phosphate <=> Ethanolamine phosphate + Hexadecenal (R06516, EC 4.1.2.27). Catalysed by sphinganine-1-phosphate aldolase: sgpl1 (120796815).

[Glycosphingolipid biosynthesis, lacto-series, LacCer => Lc4Cer (module M00070, complete in this genome)]
(1) Lactosylceramide <=> Lc3Cer. UDP-N-acetyl-D-glucosamine + Lactosylceramide <=> UDP + Lc3Cer (R05971, EC 2.4.1.206). Catalysed by beta-1,3-N-acetylglucosaminyltransferase 5: b3gnt5a (120790841), b3gnt5b (120798536).
(2) Lc3Cer <=> Lc4Cer. UDP-D-galactose + Lc3Cer <=> UDP + Lc4Cer (R06006, EC 2.4.1.86). Catalysed by beta-1,3-galactosyltransferase 1: 120797914, b3galt1b (120801824); beta-1,3-galactosyltransferase 2: 120785384, 120799044.

[Glycogen degradation, glycogen => glucose-6P (module M00855, complete in this genome)]
(1) Starch <=> D-Glucose 1-phosphate. Starch + Orthophosphate <=> Amylose + D-Glucose 1-phosphate (R02111, EC 2.4.1.1). Catalysed by glycogen phosphorylase: pygl (120795358), pygb (120796399), 120797346, 120803051; glycogen debranching enzyme: agla (120798587).
(2) D-Glucose 1-phosphate <=> D-Glucose 6-phosphate (R08639, EC 5.4.2.2). Catalysed by phosphoglucomutase: pgm1, 120799143.

[GDP-L-Fuc biosynthesis, GDP-Man => GDP-L-Fuc (module M01016, complete in this genome)]
(1) GDP-mannose <=> GDP-4-dehydro-6-deoxy-D-mannose. GDP-mannose <=> GDP-4-dehydro-6-deoxy-D-mannose + H2O (R00888, EC 4.2.1.47). Catalysed by GDPmannose 4,6-dehydratase: gmds (120790370).
(2) GDP-4-dehydro-6-deoxy-D-mannose <=> GDP-L-fucose. GDP-L-fucose + NADP+ <=> GDP-4-dehydro-6-deoxy-D-mannose + NADPH + H+ (R05692, EC 1.1.1.271). Catalysed by GDP-L-fucose synthase: 120790321.

[GDP-L-Fuc biosynthesis, L-Fuc => GDP-L-Fuc (module M01001, complete in this genome)]
(1) L-Fucose <=> L-Fucose 1-phosphate. ATP + L-Fucose <=> ADP + L-Fucose 1-phosphate (R03161, EC 2.7.1.52). Catalysed by fucokinase: 120793790.
(2) L-Fucose 1-phosphate <=> GDP-L-fucose. GTP + L-Fucose 1-phosphate <=> Diphosphate + GDP-L-fucose (R01951, EC 2.7.7.30). Catalysed by fucose-1-phosphate guanylyltransferase: fpgt (120790530).

[Bile acid biosynthesis, cholesterol => cholate/chenodeoxycholate (module M00104, partly present)]
(1) Cholesterol <=> 7alpha-Hydroxycholesterol. Cholesterol + Oxygen + [Reduced NADPH---hemoprotein reductase] <=> 7alpha-Hydroxycholesterol + [Oxidized NADPH---hemoprotein reductase] + H2O (R01463, EC 1.14.14.23). Catalysed by cholesterol 7alpha-monooxygenase: cyp7a1 (120799103).
(2) 7alpha-Hydroxycholesterol <=> 7alpha-Hydroxycholest-4-en-3-one. 7alpha-Hydroxycholesterol + NAD+ <=> 7alpha-Hydroxycholest-4-en-3-one + NADH + H+ (R04263, EC 1.1.1.181). Catalysed by cholest-5-ene-3beta,7alpha-diol 3beta-dehydrogenase: hsd3b7 (120786651).
(3) 7alpha-Hydroxycholest-4-en-3-one <=> 4-Cholesten-7alpha,12alpha-diol-3-one. Reaction R04826. No gene is listed for this step.
(4) 4-Cholesten-7alpha,12alpha-diol-3-one <=> 7alpha,12alpha-Dihydroxy-5beta-cholestan-3-one. 7alpha,12alpha-Dihydroxy-5beta-cholestan-3-one + NADP+ <=> 4-Cholesten-7alpha,12alpha-diol-3-one + NADPH + H+ (R04823, EC 1.3.1.3). Catalysed by 3-oxo-5-beta-steroid 4-dehydrogenase: 120793768, 120798183.
(5) 7alpha,12alpha-Dihydroxy-5beta-cholestan-3-one <=> 3alpha,7alpha,12alpha-Trihydroxy-5beta-cholestane. Reaction R04824 or R04825. No gene is listed for this step.
(6) 3alpha,7alpha,12alpha-Trihydroxy-5beta-cholestane <=> 3alpha,7alpha,12alpha,26-Tetrahydroxy-5beta-cholestane. 3alpha,7alpha,12alpha-Trihydroxy-5beta-cholestane + Oxygen + 2 H+ + 2 Reduced adrenal ferredoxin <=> 3alpha,7alpha,12alpha,26-Tetrahydroxy-5beta-cholestane + H2O + 2 Oxidized adrenal ferredoxin (R04807, EC 1.14.15.15). Catalysed by cholestanetriol 26-monooxygenase: si:ch211-113j14.1 (120798148), si:dkey-91i10.3 (120801357), 120801379.
(7) 3alpha,7alpha,12alpha,26-Tetrahydroxy-5beta-cholestane <=> 3alpha,7alpha,12alpha-Trihydroxy-5beta-cholestan-26-al (R08759, EC 1.14.15.15). Catalysed by cholestanetriol 26-monooxygenase: si:ch211-113j14.1, si:dkey-91i10.3, 120801379.
(8) 3alpha,7alpha,12alpha-Trihydroxy-5beta-cholestan-26-al <=> 3alpha,7alpha,12alpha-Trihydroxy-5beta-cholestanoate. 3alpha,7alpha,12alpha-Trihydroxy-5beta-cholestan-26-al + Oxygen + 2 H+ + 2 Reduced adrenal ferredoxin <=> 3alpha,7alpha,12alpha-Trihydroxy-5beta-cholestanoate + H2O + 2 Oxidized adrenal ferredoxin (R08761, EC 1.14.15.15). Catalysed by cholestanetriol 26-monooxygenase: si:ch211-113j14.1, si:dkey-91i10.3, 120801379.
(9) 3alpha,7alpha,12alpha-Trihydroxy-5beta-cholestanoate <=> (25R)-3alpha,7alpha,12alpha-Trihydroxy-5beta-cholestan-26-oyl-CoA. Reaction R08733. No gene is listed for this step.
(10) (25R)-3alpha,7alpha,12alpha-Trihydroxy-5beta-cholestan-26-oyl-CoA <=> (25S)-3alpha,7alpha,12alpha-Trihydroxy-5beta-cholestan-26-oyl-CoA (R08734, EC 5.1.99.4). Catalysed by alpha-methylacyl-CoA racemase: amacr (120806520).
(11) (25S)-3alpha,7alpha,12alpha-Trihydroxy-5beta-cholestan-26-oyl-CoA <=> (24E)-3alpha,7alpha,12alpha-Trihydroxy-5beta-cholest-24-enoyl-CoA. Reaction R08735. No gene is listed for this step.
(12) (24E)-3alpha,7alpha,12alpha-Trihydroxy-5beta-cholest-24-enoyl-CoA <=> (24R,25R)-3alpha,7alpha,12alpha,24-Tetrahydroxy-5beta-cholestanoyl-CoA. (24R,25R)-3alpha,7alpha,12alpha,24-Tetrahydroxy-5beta-cholestanoyl-CoA <=> (24E)-3alpha,7alpha,12alpha-Trihydroxy-5beta-cholest-24-enoyl-CoA + H2O (R04813, EC 4.2.1.107). Catalysed by (3R)-3-hydroxyacyl-CoA dehydrogenase / 3a,7a,12a-trihydroxy-5b-cholest-24-enoyl-CoA hydratase / enoyl-CoA hydratase 2: hsd17b4.
(13) (24R,25R)-3alpha,7alpha,12alpha,24-Tetrahydroxy-5beta-cholestanoyl-CoA <=> 3alpha,7alpha,12alpha-Trihydroxy-5beta-24-oxocholestanoyl-CoA. (24R,25R)-3alpha,7alpha,12alpha,24-Tetrahydroxy-5beta-cholestanoyl-CoA + NAD+ <=> 3alpha,7alpha,12alpha-Trihydroxy-5beta-24-oxocholestanoyl-CoA + NADH + H+ (R04812, EC 1.1.1.-). Catalysed by (3R)-3-hydroxyacyl-CoA dehydrogenase / 3a,7a,12a-trihydroxy-5b-cholest-24-enoyl-CoA hydratase / enoyl-CoA hydratase 2: hsd17b4.
(14) 3alpha,7alpha,12alpha-Trihydroxy-5beta-24-oxocholestanoyl-CoA <=> Choloyl-CoA. Propanoyl-CoA + Choloyl-CoA <=> CoA + 3alpha,7alpha,12alpha-Trihydroxy-5beta-24-oxocholestanoyl-CoA (R03719, EC 2.3.1.176). Catalysed by sterol carrier protein 2: scp2a.
(15) Choloyl-CoA <=> Cholic acid. Choloyl-CoA + H2O <=> Cholic acid + CoA (R07296, EC 3.1.2.27). Catalysed by acyl-CoA thioesterase 8: acot8 (120807021).
(16) From the product of step 2: 7alpha-Hydroxycholest-4-en-3-one <=> 7alpha-Hydroxy-5beta-cholestan-3-one. 7alpha-Hydroxy-5beta-cholestan-3-one + NADP+ <=> 7alpha-Hydroxycholest-4-en-3-one + NADPH + H+ (R04817, EC 1.3.1.3). Catalysed by 3-oxo-5-beta-steroid 4-dehydrogenase: 120793768, 120798183.
(17) 7alpha-Hydroxy-5beta-cholestan-3-one <=> 3alpha,7alpha-Dihydroxy-5beta-cholestane. Reaction R04818 or R04819. No gene is listed for this step.
(18) 3alpha,7alpha-Dihydroxy-5beta-cholestane <=> 3alpha,7alpha,26-Trihydroxy-5beta-cholestane. 3alpha,7alpha-Dihydroxy-5beta-cholestane + Oxygen + 2 H+ + 2 Reduced adrenal ferredoxin <=> 3alpha,7alpha,26-Trihydroxy-5beta-cholestane + H2O + 2 Oxidized adrenal ferredoxin (R04806, EC 1.14.15.15). Catalysed by cholestanetriol 26-monooxygenase: si:ch211-113j14.1, si:dkey-91i10.3, 120801379.
(19) 3alpha,7alpha,26-Trihydroxy-5beta-cholestane <=> 3alpha,7alpha-Dihydroxy-5beta-cholestan-26-al (R08758, EC 1.14.15.15). Catalysed by cholestanetriol 26-monooxygenase: si:ch211-113j14.1, si:dkey-91i10.3, 120801379.
(20) 3alpha,7alpha-Dihydroxy-5beta-cholestan-26-al <=> 3alpha,7alpha-Dihydroxy-5beta-cholestanate. 3alpha,7alpha-Dihydroxy-5beta-cholestan-26-al + Oxygen + 2 H+ + 2 Reduced adrenal ferredoxin <=> 3alpha,7alpha-Dihydroxy-5beta-cholestanate + H2O + 2 Oxidized adrenal ferredoxin (R08760, EC 1.14.15.15). Catalysed by cholestanetriol 26-monooxygenase: si:ch211-113j14.1, si:dkey-91i10.3, 120801379.
(21) 3alpha,7alpha-Dihydroxy-5beta-cholestanate <=> (25R)-3alpha,7alpha-Dihydroxy-5beta-cholestanoyl-CoA. Reaction R08738. No gene is listed for this step.
(22) (25R)-3alpha,7alpha-Dihydroxy-5beta-cholestanoyl-CoA <=> (25S)-3alpha,7alpha-Dihydroxy-5beta-cholestanoyl-CoA (R08739, EC 5.1.99.4). Catalysed by alpha-methylacyl-CoA racemase: amacr.
(23) (25S)-3alpha,7alpha-Dihydroxy-5beta-cholestanoyl-CoA <=> (24E)-3alpha,7alpha-Dihydroxy-5beta-cholest-24-enoyl-CoA. Reaction R08740. No gene is listed for this step.
(24) (24E)-3alpha,7alpha-Dihydroxy-5beta-cholest-24-enoyl-CoA <=> (24R,25R)-3alpha,7alpha,24-Trihydroxy-5beta-cholestanoyl-CoA. (24E)-3alpha,7alpha-Dihydroxy-5beta-cholest-24-enoyl-CoA + H2O <=> (24R,25R)-3alpha,7alpha,24-Trihydroxy-5beta-cholestanoyl-CoA (R04809, EC 4.2.1.107). Catalysed by (3R)-3-hydroxyacyl-CoA dehydrogenase / 3a,7a,12a-trihydroxy-5b-cholest-24-enoyl-CoA hydratase / enoyl-CoA hydratase 2: hsd17b4.
(25) (24R,25R)-3alpha,7alpha,24-Trihydroxy-5beta-cholestanoyl-CoA <=> 3alpha,7alpha-Dihydroxy-5beta-24-oxocholestanoyl-CoA. (24R,25R)-3alpha,7alpha,24-Trihydroxy-5beta-cholestanoyl-CoA + NAD+ <=> 3alpha,7alpha-Dihydroxy-5beta-24-oxocholestanoyl-CoA + NADH + H+ (R04810, EC 1.1.1.-). Catalysed by (3R)-3-hydroxyacyl-CoA dehydrogenase / 3a,7a,12a-trihydroxy-5b-cholest-24-enoyl-CoA hydratase / enoyl-CoA hydratase 2: hsd17b4.
(26) 3alpha,7alpha-Dihydroxy-5beta-24-oxocholestanoyl-CoA <=> Chenodeoxycholoyl-CoA. Propanoyl-CoA + Chenodeoxycholoyl-CoA <=> CoA + 3alpha,7alpha-Dihydroxy-5beta-24-oxocholestanoyl-CoA (R04811, EC 2.3.1.176). Catalysed by sterol carrier protein 2: scp2a.
(27) Chenodeoxycholoyl-CoA <=> Chenodeoxycholate. Chenodeoxycholate + CoA <=> Chenodeoxycholoyl-CoA + H2O (R03974, EC 3.1.2.27). Catalysed by acyl-CoA thioesterase 8: acot8.

[Photorespiration (module M00532, partly present)]
(1) D-Ribulose 1,5-bisphosphate <=> 2-Phosphoglycolate + 3-Phospho-D-glycerate. Reaction R03140. No gene is listed for this step.
(2) 2-Phosphoglycolate <=> Glycolate. 2-Phosphoglycolate + H2O <=> Glycolate + Orthophosphate (R01334, EC 3.1.3.18). Catalysed by phosphoglycolate phosphatase: pgp (120794308).
(3) Glycolate + Oxygen <=> Glyoxylate + Hydrogen peroxide (R00475, EC 1.1.3.15). Catalysed by (S)-2-hydroxy-acid oxidase: hao1 (120783435), hao2 (120801739).
(4) Hydrogen peroxide => Oxygen. 2 Hydrogen peroxide <=> Oxygen + 2 H2O (R00009, EC 1.11.1.6). Catalysed by catalase: cat (120793108).
(5) From the product of step 3: Glyoxylate + L-Glutamate <=> 2-Oxoglutarate + Glycine. Glycine + 2-Oxoglutarate <=> Glyoxylate + L-Glutamate (R00372, EC 2.6.1.44). Catalysed by alanine-glyoxylate transaminase / (R)-3-amino-2-methylpropionate-pyruvate transaminase: 120805928, 120806349; alanine-glyoxylate transaminase / serine-glyoxylate transaminase / serine-pyruvate transaminase: agxta (120791256), agxtb (120799503).
Alternative to step 5: Glyoxylate <=> Glycine. L-Alanine + Glyoxylate <=> Pyruvate + Glycine (R00369, EC 2.6.1.44). Catalysed by alanine-glyoxylate transaminase / (R)-3-amino-2-methylpropionate-pyruvate transaminase: 120805928, 120806349; alanine-glyoxylate transaminase / serine-glyoxylate transaminase / serine-pyruvate transaminase: agxta, agxtb.
(6) Glycine <=> L-Serine. Reaction R00945 (shmt2, shmt1, 120804294), as in step 1 of module M00141.
(7) L-Serine + Glyoxylate <=> Hydroxypyruvate + Glycine (R00588, EC 2.6.1.45). Catalysed by alanine-glyoxylate transaminase / serine-glyoxylate transaminase / serine-pyruvate transaminase: agxta, agxtb.
(8) Hydroxypyruvate <=> D-Glycerate. D-Glycerate + NAD+ <=> Hydroxypyruvate + NADH + H+ (R01388, EC 1.1.1.81). Catalysed by glyoxylate/hydroxypyruvate reductase: grhpra (120784904), grhprb (120799850). Alternatively: D-Glycerate + NADP+ <=> Hydroxypyruvate + NADPH + H+ (R01392, EC 1.1.1.79, 1.1.1.81). Catalysed by glyoxylate/hydroxypyruvate reductase: grhpra, grhprb.
(9) D-Glycerate <=> 3-Phospho-D-glycerate. Reaction R01514. No gene is listed for this step.
(10) From the product of step 7: Glycine <=> Ammonia. Reaction R01221 (gldc, dldh, amt, 120793015, gcshb), as in step 4 of module M00621.

[Tetrahydrofolate biosynthesis, GTP => THF (module M00126, partly present)]
(1) GTP <=> Formamidopyrimidine nucleoside triphosphate. Reaction R00428 (gch1, 120790714, gch2), as in step 1 of module M00842.
(2) Formamidopyrimidine nucleoside triphosphate <=> 2,5-Diaminopyrimidine nucleoside triphosphate. Reaction R05046 (gch1, 120790714, gch2), as in step 2 of module M00842.
(3) 2,5-Diaminopyrimidine nucleoside triphosphate <=> 2,5-Diamino-6-(5'-triphosphoryl-3',4'-trihydroxy-2'-oxopentyl)-amino-4-oxopyrimidine. Reaction R05048 (gch1, 120790714, gch2), as in step 3 of module M00842.
(4) 2,5-Diamino-6-(5'-triphosphoryl-3',4'-trihydroxy-2'-oxopentyl)-amino-4-oxopyrimidine <=> 7,8-Dihydroneopterin 3'-triphosphate. Reaction R04639 (gch1, 120790714, gch2), as in step 4 of module M00842.
(5) 7,8-Dihydroneopterin 3'-triphosphate <=> Dihydroneopterin phosphate. Reaction R04638. No gene is listed for this step.
(6) Dihydroneopterin phosphate <=> 7,8-Dihydroneopterin. Reaction R04621. No gene is listed for this step.
Alternative to steps 5-6: 7,8-Dihydroneopterin 3'-triphosphate <=> 7,8-Dihydroneopterin. 7,8-Dihydroneopterin 3'-triphosphate + 3 H2O <=> 7,8-Dihydroneopterin + 3 Orthophosphate (R04620, EC 3.1.3.1). Catalysed by alkaline phosphatase: alpl (120782926), 120790722, 120791175, alp3 (120792038).
(7) 7,8-Dihydroneopterin <=> 6-(Hydroxymethyl)-7,8-dihydropterin. Reaction R03504. No gene is listed for this step.
(8) 6-(Hydroxymethyl)-7,8-dihydropterin <=> 6-Hydroxymethyl-7,8-dihydropterin diphosphate. Reaction R03503. No gene is listed for this step.
(9) From the product of step 7: 6-(Hydroxymethyl)-7,8-dihydropterin <=> Dihydropteroate. Reaction R03066. No gene is listed for this step.
(10) From the product of step 8: 6-Hydroxymethyl-7,8-dihydropterin diphosphate <=> Dihydropteroate. Reaction R03067. No gene is listed for this step.
(11) Dihydropteroate <=> Dihydrofolate. ATP + Dihydropteroate + L-Glutamate <=> ADP + Orthophosphate + Dihydrofolate (R02237, EC 6.3.2.17). Catalysed by folylpolyglutamate synthase: fpgs (120806295).
(12) Dihydrofolate <=> Tetrahydrofolate. Tetrahydrofolate + NAD+ <=> Dihydrofolate + NADH + H+ (R00936, EC 1.5.1.3). Catalysed by dihydrofolate reductase: zgc:153031 (120792931), dhfr (120805534). Alternatively: Tetrahydrofolate + NADP+ <=> Dihydrofolate + NADPH + H+ (R00939, EC 1.5.1.3). Catalysed by dihydrofolate reductase: zgc:153031, dhfr.

[De novo pyrimidine biosynthesis, glutamine (+ PRPP) => UMP (module M00051, partly present)]
(1) L-Glutamine <=> Carbamoyl phosphate. 2 ATP + L-Glutamine + HCO3- + H2O <=> 2 ADP + Orthophosphate + L-Glutamate + Carbamoyl phosphate (R00575, EC 6.3.5.5). Catalysed by carbamoyl-phosphate synthase / aspartate carbamoyltransferase / dihydroorotase: cad (120788870).
(2) Carbamoyl phosphate <=> N-Carbamoyl-L-aspartate. Carbamoyl phosphate + L-Aspartate <=> Orthophosphate + N-Carbamoyl-L-aspartate (R01397, EC 2.1.3.2). Catalysed by carbamoyl-phosphate synthase / aspartate carbamoyltransferase / dihydroorotase: cad.
(3) N-Carbamoyl-L-aspartate <=> (S)-Dihydroorotate. (S)-Dihydroorotate + H2O <=> N-Carbamoyl-L-aspartate (R01993, EC 3.5.2.3). Catalysed by carbamoyl-phosphate synthase / aspartate carbamoyltransferase / dihydroorotase: cad.
(4) (S)-Dihydroorotate <=> Orotate. (S)-Dihydroorotate + Quinone <=> Orotate + Hydroquinone (R01868, EC 1.3.5.2). Catalysed by dihydroorotate dehydrogenase: dhodh (120790583).
(5) Orotate + 5-Phospho-alpha-D-ribose 1-diphosphate <=> Orotidine 5'-phosphate. Orotidine 5'-phosphate + Diphosphate <=> Orotate + 5-Phospho-alpha-D-ribose 1-diphosphate (R01870, EC 2.4.2.10). Catalysed by uridine monophosphate synthetase: umps (120801801).
(6) Orotidine 5'-phosphate <=> UMP. Orotidine 5'-phosphate <=> UMP + CO2 (R00965, EC 4.1.1.23). Catalysed by uridine monophosphate synthetase: umps.

[Malonate semialdehyde pathway, propanoyl-CoA => acetyl-CoA (module M00013, partly present)]
(1) Propanoyl-CoA <=> Propenoyl-CoA. Electron-transferring flavoprotein + Propanoyl-CoA <=> Reduced electron-transferring flavoprotein + Propenoyl-CoA (R04432, EC 1.3.8.1). Catalysed by butyryl-CoA dehydrogenase: acads. Alternatively: Propanoyl-CoA + Oxygen <=> Propenoyl-CoA + Hydrogen peroxide (R12356, EC 1.3.3.6). Catalysed by acyl-CoA oxidase: acox3.
(2) Propenoyl-CoA <=> 3-Hydroxypropionyl-CoA. 3-Hydroxypropionyl-CoA <=> Propenoyl-CoA + H2O (R03045, EC 4.2.1.17). Catalysed by enoyl-CoA hydratase: echs1; enoyl-CoA hydratase / 3-hydroxyacyl-CoA dehydrogenase / 3,2-trans-enoyl-CoA isomerase: ehhadh; enoyl-CoA hydratase / long-chain 3-hydroxyacyl-CoA dehydrogenase: hadhab.
(3) 3-Hydroxypropionyl-CoA <=> 3-Hydroxypropanoate. 3-Hydroxypropanoate + CoA <=> 3-Hydroxypropionyl-CoA + H2O (R03158, EC 3.1.2.4). Catalysed by 3-hydroxyisobutyryl-CoA hydrolase: hibch (120801068).
(4) 3-Hydroxypropanoate <=> 3-Oxopropanoate. Reaction R01608. No gene is listed for this step.
(5) 3-Oxopropanoate <=> Acetyl-CoA. 3-Oxopropanoate + CoA + NAD+ <=> Acetyl-CoA + CO2 + NADH + H+ (R00705, EC 1.2.1.18, 1.2.1.27). Catalysed by malonate-semialdehyde dehydrogenase (acetylating) / methylmalonate-semialdehyde dehydrogenase: 120789244, aldh6a1 (120795138). Alternatively: 3-Oxopropanoate + CoA + NADP+ <=> Acetyl-CoA + CO2 + NADPH + H+ (R00706, EC 1.2.1.18). Catalysed by malonate-semialdehyde dehydrogenase (acetylating) / methylmalonate-semialdehyde dehydrogenase: 120789244, aldh6a1.

[Heme biosynthesis, bacteria, glutamyl-tRNA => coproporphyrin III => heme (module M00926, partly present)]
(1) L-Glutamyl-tRNA(Glu) <=> (S)-4-Amino-5-oxopentanoate. Reaction R04109. No gene is listed for this step.
(2) (S)-4-Amino-5-oxopentanoate <=> 5-Aminolevulinate. Reaction R02272. No gene is listed for this step.
(3) 5-Aminolevulinate <=> Porphobilinogen. Reaction R00036 (alad), as in step 2 of module M00868.
(4) Porphobilinogen <=> Hydroxymethylbilane. Reaction R00084 (120791673), as in step 3 of module M00868.
(5) Hydroxymethylbilane <=> Uroporphyrinogen III. Reaction R03165 (uros), as in step 4 of module M00868.
(6) Uroporphyrinogen III <=> Coproporphyrinogen III. Reaction R03197 (urod), as in step 5 of module M00868.
(7) Coproporphyrinogen III <=> Coproporphyrin III. Coproporphyrinogen III + 3 Oxygen <=> Coproporphyrin III + 3 Hydrogen peroxide (R04178, EC 1.3.3.15). Catalysed by protoporphyrinogen/coproporphyrinogen III oxidase: ppox.
(8) Coproporphyrin III <=> Fe-coproporphyrin III. Fe-coproporphyrin III + 2 H+ <=> Coproporphyrin III + Fe2+ (R11329, EC 4.99.1.9). Catalysed by protoporphyrin/coproporphyrin ferrochelatase: fech.
(9) Fe-coproporphyrin III <=> Heme. Reaction R11522. No gene is listed for this step.

[C19-Steroid hormone biosynthesis (androgen backdoor pathway), pregnenolone => androsterone => dihydrotestosterone (module M00977, partly present)]
(1) Pregnenolone <=> 17alpha-Hydroxypregnenolone. Reaction R03783 (cyp17a1, 120797261), as in step 1 of module M00110.
(2) 17alpha-Hydroxypregnenolone <=> 17alpha-Hydroxyprogesterone. 17alpha-Hydroxypregnenolone + NAD+ <=> 17alpha-Hydroxyprogesterone + NADH + H+ (R03327, EC 1.1.1.145, 5.3.3.1). Catalysed by 3beta-hydroxy-Delta5-steroid dehydrogenase / steroid Delta-isomerase: hsd3b1.
(3) 17alpha-Hydroxyprogesterone <=> 5alpha-Pregnan-17alpha-ol-3,20-dione. 5alpha-Pregnan-17alpha-ol-3,20-dione + NADP+ <=> 17alpha-Hydroxyprogesterone + NADPH + H+ (R13215, EC 1.3.1.22). Catalysed by 3-oxo-5-alpha-steroid 4-dehydrogenase 1: srd5a1.
(4) 5alpha-Pregnan-17alpha-ol-3,20-dione <=> 5alpha-Pregnane-3alpha,17alpha-diol-20-one. Reaction R13216 or R13217. No gene is listed for this step.
(5) 5alpha-Pregnane-3alpha,17alpha-diol-20-one <=> Androsterone. 5alpha-Pregnane-3alpha,17alpha-diol-20-one + [Reduced NADPH---hemoprotein reductase] + Oxygen <=> Androsterone + Acetate + [Oxidized NADPH---hemoprotein reductase] + H2O (R13218, EC 1.14.14.32). Catalysed by steroid 17alpha-monooxygenase / 17alpha-hydroxyprogesterone deacetylase: cyp17a1, 120797261.
(6) Androsterone <=> Androstan-3alpha,17beta-diol. Androsterone + NADPH + H+ <=> Androstan-3alpha,17beta-diol + NADP+ (R13219, EC 1.1.1.64). Catalysed by testosterone 17beta-dehydrogenase (NADP+): hsd17b3.
(7) Androstan-3alpha,17beta-diol <=> Dihydrotestosterone. Androstan-3alpha,17beta-diol + NAD+ <=> Dihydrotestosterone + NADH + H+ (R04330, EC 1.1.1.-). Catalysed by 11-cis-retinol dehydrogenase / 3alpha-hydroxysteroid dehydrogenase: rdh5 (120783021).

[O-glycan biosynthesis, mucin type core (module M00056, partly present)]
(1) [Protein]-L-serine + UDP-N-acetyl-D-galactosamine <=> Tn antigen. UDP-N-acetyl-D-galactosamine + [Protein]-L-serine <=> UDP + Tn antigen (R05907, EC 2.4.1.41). Catalysed by polypeptide N-acetylgalactosaminyltransferase: galnt1 (120784238), galnt12 (120786261), 120786539, galnt4 (120786690), galnt14 (120789133), galnt11 (120789888), galnt2 (120791457), galnt18b (120792236), galnt17 (120792393), 120792848, 120793028, galnt16 (120795436), galnt7 (120800005), galnt13 (120801059), galnt3 (120801901), 120801904, 120802471, 120802654, 120803318, galnt6 (120803471), 120804297, galnt9 (120805382).
(2) Tn antigen <=> Thomsen-Friedenreich antigen. UDP-D-galactose + Tn antigen <=> UDP + Thomsen-Friedenreich antigen (R05908, EC 2.4.1.122). Catalysed by glycoprotein-N-acetylgalactosamine 3-beta-galactosyltransferase: c1galt1a (120786241), c1galt1la (120804220), c1galt1lb (120807520); C1GALT1-specific chaperone 1: c1galt1c1 (120785429).
(3) Thomsen-Friedenreich antigen <=> (Gal)1 (GalNAc)1 (GlcNAc)1 (Ser/Thr)1. UDP-N-acetyl-D-glucosamine + Thomsen-Friedenreich antigen <=> UDP + G00025 (R05912, EC 2.4.1.102). Catalysed by beta-1,3-galactosyl-O-glycosyl-glycoprotein beta-1,6-N-acetylglucosaminyltransferase: 120805459; N-acetylglucosaminyltransferase 3, mucin type: gcnt3 (120792870).
(4) From the product of step 1: Tn antigen <=> (GalNAc)1 (GlcNAc)1 (Ser/Thr)1. Reaction R05909. No gene is listed for this step.
(5) (GalNAc)1 (GlcNAc)1 (Ser/Thr)1 <=> (GalNAc)1 (GlcNAc)2 (Ser/Thr)1. UDP-N-acetyl-D-glucosamine + G00028 <=> UDP + G00029 (R05915, EC 2.4.1.148). Catalysed by N-acetylglucosaminyltransferase 3, mucin type: gcnt3.
(6) From the product of step 1: Tn antigen <=> (GalNAc)1 (GlcNAc)1 (Ser/Thr)1. UDP-N-acetyl-D-glucosamine + Tn antigen <=> UDP + G00031 (R05910, EC 2.4.1.102). Catalysed by beta-1,3-galactosyl-O-glycosyl-glycoprotein beta-1,6-N-acetylglucosaminyltransferase: 120805459.

[NAD biosynthesis, aspartate => quinolinate => NAD (module M00115, partly present)]
(1) L-Aspartate <=> Iminoaspartate. L-Aspartate + NAD+ <=> Iminoaspartate + NADH + H+ (R07410, EC 1.4.1.21). Catalysed by aspartate dehydrogenase: aspdh (120807581). Alternatively: L-Aspartate + NADP+ <=> Iminoaspartate + NADPH + H+ (R07407, EC 1.4.1.21). Catalysed by aspartate dehydrogenase: aspdh.
(2) Iminoaspartate <=> Quinolinate. Reaction R04292. No gene is listed for this step.
(3) Quinolinate <=> Nicotinate D-ribonucleotide. Reaction R03348 (120800193), as in step 7 of module M00912.
(4) Nicotinate D-ribonucleotide <=> Deamino-NAD+. Reaction R03005 (nmnat3, nmnat2, 120804572), as in step 8 of module M00912.
(5) Deamino-NAD+ <=> NAD+. Reaction R00257 (nadsyn1), as in step 9 of module M00912.

[Lipoic acid biosynthesis, plants and bacteria, octanoyl-ACP => dihydrolipoyl-E2/H (module M00881, partly present)]
(1) Octanoyl-[acp] <=> [Lipoyl-carrier protein E2]-N6-octanoyl-L-lysine. Octanoyl-[acp] + Lipoyl-carrier protein E2 <=> [Lipoyl-carrier protein E2]-N6-octanoyl-L-lysine + Acyl-carrier protein (R12427, EC 2.3.1.181). Catalysed by lipoyltransferase 1: lipt1.
(2) [Lipoyl-carrier protein E2]-N6-octanoyl-L-lysine <=> Enzyme N6-(dihydrolipoyl)lysine. [Lipoyl-carrier protein E2]-N6-octanoyl-L-lysine + [Fe-S] cluster scaffold protein carrying a [4Fe-4S]2+ cluster + 2 S-Adenosyl-L-methionine + 2 Reduced [2Fe-2S] ferredoxin + 8 H+ <=> Enzyme N6-(dihydrolipoyl)lysine + [Fe-S] cluster scaffold protein + 2 Hydrogen sulfide + 4 Fe2+ + 2 L-Methionine + 2 5'-Deoxyadenosine + 2 Oxidized [2Fe-2S] ferredoxin (R12423, EC 2.8.1.8). Catalysed by lipoyl synthase: lias.
(3) From the substrate of step 1: Octanoyl-[acp] <=> [Glycine cleavage system H]-N6-octanoyl-L-lysine. Reaction R12428 (lipt2), as in step 1 of module M00883.
(4) [Glycine cleavage system H]-N6-octanoyl-L-lysine <=> Dihydrolipoylprotein. Reaction R12424 (lias), as in step 2 of module M00883.

[Betaine degradation, bacteria, betaine => pyruvate (module M00975, partly present)]
(1) Betaine <=> N,N-Dimethylglycine. Reaction R13016. No gene is listed for this step.
(2) N,N-Dimethylglycine <=> Sarcosine. Reaction R01565 (dmgdh), as in step 2 of module M00974.
(3) Sarcosine <=> Glycine. Sarcosine + H2O + Oxygen <=> Glycine + Formaldehyde + Hydrogen peroxide (R00610, EC 1.5.3.1). Catalysed by sarcosine oxidase / L-pipecolate oxidase: pipox (120791982).
(4) Glycine <=> L-Serine. Reaction R00945 (shmt2, shmt1, 120804294), as in step 1 of module M00141.
(5) L-Serine <=> Pyruvate. L-Serine <=> Pyruvate + Ammonia (R00220, EC 4.3.1.17, 4.3.1.19). Catalysed by threonine dehydratase: 120796177; L-serine/L-threonine ammonia-lyase: sdsl (120794974), 120805291.
